SRR9275534.asm1 (Gibbons-Lab/2021_microbiome_course_data): Glyoxylate and dicarboxylate metabolism
Organism: an organism or community that the file does not name
5 reactions and 5 genes.
The model file names no subsystems; reactions are grouped by the subsystem or pathway that their identifiers have in BiGG, VMH, KEGG or MetaCyc, so a group may be only a fragment of its pathway.

1. 2-dehydro-3-deoxy-phosphogluconate aldolase, EC 4.1.3.16, 4.1.3.42
   4 Hydroxy 2 oxoglutarate ⇌ Glyoxylate + Pyruvate  (cytosol)
   Genes: k141_201_111

2. Glyoxylate oxidase
   Glyoxylate + H2O + NAD+ → 2 H+ + NADH + Oxalate  (cytosol)
   Genes: k141_226_45

3. Serine-glyoxilate aminotransferase, EC 2.6.1.45
   Glyoxylate + L-Serine ⇌ Glycine + Hydroxypyruvate  (cytosol)
   Genes: k141_260_19

4. Glycolate oxidase, EC 1.1.3.15
   Glycolate + O2 → Glyoxylate + Hydrogen peroxide  (cytosol)
   Genes: k141_205_19

5. (3R)-3-Hydroxybutanoyl-CoA hydro-lyase, EC 4.2.1.55
   (R)-3-Hydroxybutyryl-CoA ⇌ Crotonoyl-CoA + H2O  (cytosol)
   Genes: k141_296_46

Genes: k141_201_111, k141_226_45, k141_205_19, k141_296_46, k141_260_19